DL (cumbof/muODE): adenine and adenosine salvage V
Organism: an organism or community that the file does not name
13 reactions and 2 genes.

1. Adenosine aminohydrolase, EC 3.5.4.4
   H2O + H+ + Adenosine -> NH3 + Inosine  (cytosol)
   Genes: CP102280_1_2069

2. inosine:phosphate alpha-D-ribosyltransferase, EC 2.4.2.1
   Phosphate + Inosine <-> Ribose 1-phosphate + HYXN  (cytosol)
   Genes: CP102280_1_2068

3. Deoxyinosine:orthophosphate ribosyltransferase, EC 2.4.2.1
   Phosphate + Deoxyinosine <-> HYXN + deoxyribose-1-phosphate  (cytosol)
   Genes: CP102280_1_2068

4. Deoxyguanosine:orthophosphate ribosyltransferase, EC 2.4.2.1
   Phosphate + Deoxyguanosine <-> Guanine + deoxyribose-1-phosphate  (cytosol)
   Genes: CP102280_1_2068

5. guanosine:phosphate alpha-D-ribosyltransferase, EC 2.4.2.1
   Phosphate + Guanosine <-> Ribose 1-phosphate + Guanine  (cytosol)
   Genes: CP102280_1_2068

6. Adenosine:phosphate alpha-D-ribosyltransferase, EC 2.4.2.1
   Phosphate + Adenosine <-> Adenine + Ribose 1-phosphate  (cytosol)
   Genes: CP102280_1_2068

7. Deoxyadenosine:orthophosphate ribosyltransferase, EC 2.4.2.1
   Phosphate + Deoxyadenosine <-> Adenine + deoxyribose-1-phosphate  (cytosol)
   Genes: CP102280_1_2068

8. deoxyuridine:orthophosphate 2-deoxy-D-ribosyltransferase, EC 2.4.2.1
   Phosphate + Deoxyuridine <-> Uracil + deoxyribose-1-phosphate  (cytosol)
   Genes: CP102280_1_2068

9. purine-nucleoside:phosphate ribosyltransferase, EC 2.4.2.1
   Phosphate + Nebularine <-> Ribose 1-phosphate + Purine  (cytosol)
   Genes: CP102280_1_2068

10. N-Ribosylnicotinamide:orthophosphate ribosyltransferase, EC 2.4.2.1
   Phosphate + N-Ribosylnicotinamide -> H+ + Ribose 1-phosphate + Nicotinamide  (cytosol)
   Genes: CP102280_1_2068

11. Nicotinate D-ribonucleoside:orthophosphate ribosyltransferase, EC 2.4.2.1
   Phosphate + Nicotinate D-ribonucleoside -> H+ + Ribose 1-phosphate + Niacin  (cytosol)
   Genes: CP102280_1_2068

12. Xanthosine:orthophosphate ribosyltransferase, EC 2.4.2.1
   Phosphate + Xanthosine -> Ribose 1-phosphate + XAN  (cytosol)
   Genes: CP102280_1_2068

13. Deoxyadenosine aminohydrolase, EC 3.5.4.4
   H2O + H+ + Deoxyadenosine -> NH3 + Deoxyinosine  (cytosol)
   Genes: CP102280_1_2069

Genes: CP102280_1_2069, CP102280_1_2068